# De Novo Triacylglycerol Biosynthesis TG(16:1(9Z)/18:3(6Z,9Z,12Z)/22:5(7Z,10Z,13Z,16Z,19Z)) (SMP0021474, PW022349)

Organism: Homo sapiens
Category: Metabolite Pathway / Metabolic

## Reactions
1. NADH + Dihydroxyacetone phosphate + Hydrogen Ion => NAD + Glycerol 3-phosphate; catalysed by Glycerol-3-phosphate dehydrogenase [NAD(+)], cytoplasmic (GPD1)
2. Palmitoleyl-CoA + Glycerol 3-phosphate => Coenzyme A + LPA(16:1(9Z)/0:0); catalysed by Glycerol-3-phosphate acyltransferase 1, mitochondrial (GPAM)
3. LPA(16:1(9Z)/0:0) + gamma-Linolenoyl-CoA => Coenzyme A + PA(16:1(9Z)/18:3(6Z,9Z,12Z)); catalysed by 1-acyl-sn-glycerol-3-phosphate acyltransferase alpha (AGPAT1)
4. PA(16:1(9Z)/18:3(6Z,9Z,12Z)) + Water => DG(16:1(9Z)/18:3(6Z,9Z,12Z)/0:0) + Phosphate; catalysed by Phosphatidate phosphatase LPIN1 (LPIN1)
5. Clupanodonoyl-CoA + DG(16:1(9Z)/18:3(6Z,9Z,12Z)/0:0) => Coenzyme A + TG(16:1(9Z)/18:3(6Z,9Z,12Z)/22:5(7Z,10Z,13Z,16Z,19Z)); catalysed by Diacylglycerol O-acyltransferase 1 (DGAT1)

## Linked pathways
Glycolysis via Dihydroxyacetone phosphate

## Proteins
Glycerol-3-phosphate acyltransferase 1, mitochondrial (GPAM, Q9HCL2); Glycerol-3-phosphate dehydrogenase [NAD(+)], cytoplasmic (GPD1, P21695); 1-acyl-sn-glycerol-3-phosphate acyltransferase alpha (AGPAT1, Q99943); Diacylglycerol O-acyltransferase 1 (DGAT1, O75907); Phosphatidate phosphatase LPIN1 (LPIN1, Q14693)

## Metabolites
Clupanodonoyl-CoA; Coenzyme A; DG(16:1(9Z)/18:3(6Z,9Z,12Z)/0:0); Dihydroxyacetone phosphate; Glycerol 3-phosphate; Hydrogen Ion; LPA(16:1(9Z)/0:0); NAD; NADH; PA(16:1(9Z)/18:3(6Z,9Z,12Z)); Palmitoleyl-CoA; Phosphate; TG(16:1(9Z)/18:3(6Z,9Z,12Z)/22:5(7Z,10Z,13Z,16Z,19Z)); Water; gamma-Linolenoyl-CoA

## Description
A triglyceride (TG, triacylglycerol, TAG, or triacylglyceride) is an ester derived from glycerol and three fatty acids. Triglycerides are the main constituents of body fat in humans and other animals, as well as vegetable fat. They are also present in the blood to enable the bidirectional transference of adipose fat and blood glucose from the liver, and are a major component of human skin oils. (Wikipedia) De novo biosynthesis of triglycerides is also known as the phosphatidic acid pathway, and it is mainly associated with the liver and adipose tissue. All membrane-localized enzymes are coloured dark green in the image. First, dihydroxyacetone phosphate (or glycerone phosphate) from glycolysis is used by the cytosolic enzyme glycerol-3-phosphate dehydrogenase [NAD(+)] to synthesize sn-glycerol 3-phosphate. Second, the mitochondrial outer membrane enzyme glycerol-3-phosphate acyltransferase esterifies an acyl-group to the sn-1 position of sn-glycerol 3-phosphate to form 1-acyl-sn-glycerol 3-phosphate (lysophosphatidic acid or LPA). The next three steps are localized to the endoplasmic reticulum membrane. The enzyme 1-acyl-sn-glycerol-3-phosphate acyltransferase converts LPA into phosphatidic acid (1,2-diacyl-sn-glycerol 3-phosphate) by esterifying an acyl-group to the sn-2 position of the glycerol backbone. Next, magnesium-dependent phosphatidate phosphatase catalyzes the conversion of phosphatidic acid into diacylglycerol. Last, the enzyme diacylglycerol O-acyltransferase synthesizes triacylglycerol from diacylglycerol and a fatty acyl-CoA.

## References
PMID 18238778, PMID 21873652, PMID 16214399, PMID 8944226, PMID 24549054, PMID 7772607, PMID 14702039, PMID 17974005